Organism: Mus musculus
Category: Metabolite Pathway / Metabolic

## Summary
A triglyceride (TG, triacylglycerol, TAG, or triacylglyceride) is an ester derived from glycerol and three fatty acids. Triglycerides are the main constituents of body fat in humans and other animals, as well as vegetable fat. They are also present in the blood to enable the bidirectional transference of adipose fat and blood glucose from the liver, and are a major component of human skin oils (Wikipedia). De novo biosynthesis of triglycerides is also known as the phosphatidic acid pathway, and it is mainly associated with the liver and adipose tissue. All membrane-localized enzymes are coloured dark green in the image. First, dihydroxyacetone phosphate (or glycerone phosphate) from glycolysis is used by the cytosolic enzyme glycerol-3-phosphate dehydrogenase [NAD(+)] to synthesize sn-glycerol 3-phosphate. Second, the mitochondrial outer membrane enzyme glycerol-3-phosphate acyltransferase esterifies an acyl-group to the sn-1 position of sn-glycerol 3-phosphate to form 1-acyl-sn-glycerol 3-phosphate (lysophosphatidic acid or LPA). The next three steps are localized to the endoplasmic reticulum membrane. The enzyme 1-acyl-sn-glycerol-3-phosphate acyltransferase converts LPA into phosphatidic acid (1,2-diacyl-sn-glycerol 3-phosphate) by esterifying an acyl-group to the sn-2 position of the glycerol backbone. Next, magnesium-dependent phosphatidate phosphatase catalyzes the conversion of phosphatidic acid into diacylglycerol. Last, the enzyme diacylglycerol O-acyltransferase synthesizes triacylglycerol from diacylglycerol and a fatty acyl-CoA.

## Proteins
Diacylglycerol O-acyltransferase 1 (Dgat1, Q9Z2A7); Glycerol-3-phosphate acyltransferase 1, mitochondrial (Gpam, Q61586); Phosphatidate phosphatase LPIN1 (Lpin1, Q91ZP3); 1-acyl-sn-glycerol-3-phosphate acyltransferase beta (Agpat2, Q8K3K7); Glycerol-3-phosphate dehydrogenase [NAD(+)], cytoplasmic (Gpd1, P13707)

## Metabolites
Coenzyme A; DG(18:4(6Z,9Z,12Z,15Z)/22:5(4Z,7Z,10Z,13Z,16Z)/0:0); Dihydroxyacetone phosphate; Glycerol 3-phosphate; Hydrogen Ion; LPA(18:4(6Z,9Z,12Z,15Z)/0:0); NAD; NADH; Osbondoyl-CoA; PA(18:4(6Z,9Z,12Z,15Z)/22:5(4Z,7Z,10Z,13Z,16Z)); Phosphate; Stearidonoyl-CoA; TG(18:4(6Z,9Z,12Z,15Z)/22:5(4Z,7Z,10Z,13Z,16Z)/24:0); Tetracosanoyl-CoA; Water

## Steps
1. NADH + Dihydroxyacetone phosphate + Hydrogen Ion => NAD + Glycerol 3-phosphate; catalyst: Glycerol-3-phosphate dehydrogenase [NAD(+)], cytoplasmic (Gpd1)
2. Glycerol 3-phosphate + Stearidonoyl-CoA => Coenzyme A + LPA(18:4(6Z,9Z,12Z,15Z)/0:0); catalyst: Glycerol-3-phosphate acyltransferase 1, mitochondrial (Gpam)
3. Transport: LPA(18:4(6Z,9Z,12Z,15Z)/0:0) [Mitochondrial Outer Membrane] => LPA(18:4(6Z,9Z,12Z,15Z)/0:0) [Endoplasmic Reticulum Membrane]
4. Osbondoyl-CoA + LPA(18:4(6Z,9Z,12Z,15Z)/0:0) => Coenzyme A + PA(18:4(6Z,9Z,12Z,15Z)/22:5(4Z,7Z,10Z,13Z,16Z)); catalyst: 1-acyl-sn-glycerol-3-phosphate acyltransferase beta (Agpat2)
5. Water + PA(18:4(6Z,9Z,12Z,15Z)/22:5(4Z,7Z,10Z,13Z,16Z)) => DG(18:4(6Z,9Z,12Z,15Z)/22:5(4Z,7Z,10Z,13Z,16Z)/0:0) + Phosphate; catalyst: Phosphatidate phosphatase LPIN1 (Lpin1)
6. Tetracosanoyl-CoA + DG(18:4(6Z,9Z,12Z,15Z)/22:5(4Z,7Z,10Z,13Z,16Z)/0:0) => Coenzyme A + TG(18:4(6Z,9Z,12Z,15Z)/22:5(4Z,7Z,10Z,13Z,16Z)/24:0); catalyst: Diacylglycerol O-acyltransferase 1 (Dgat1)

## Linked pathways
Glycolysis via Dihydroxyacetone phosphate

## References
PMID 8944226, PMID 3027100, PMID 3755721, PMID 3015943, PMID 11792863, PMID 11138012, PMID 16141072

Pathway: De Novo Triacylglycerol Biosynthesis TG(18:4(6Z,9Z,12Z,15Z)/22:5(4Z,7Z,10Z,13Z,16Z)/24:0) (SMP0067422, PW068432)